One subsystem of Geobacter_sulfurreducens_PCA_SEED_model (yw595/SEED), a genome-scale metabolic model of Geobacter sulfurreducens PCA: 8 reactions and 10 genes.

1. 5-Amino-2-oxopentanoate:2-oxoglutarate aminotransferase, EC 2.6.1.9
   2-Oxoglutarate + L-histidinol-phosphate ⇌ L-Glutamate + imidazole acetol-phosphate  (cytosol)
   Genes: peg.3078

2. L-Histidinol:NAD+ oxidoreductase, EC 1.1.1.23
   NAD + L-Histidinol ⇌ NADH + H+ + L-Histidinal  (cytosol)
   Genes: peg.3079

3. L-Histidinal:NAD+ oxidoreductase, EC 1.1.1.23
   H2O + NAD + L-Histidinal ⇌ NADH + 2 H+ + L-Histidine  (cytosol)
   Genes: peg.3079

4. 1-(5-Phospho-D-ribosyl)-ATP:pyrophosphate phosphoribosyl-transferase, EC 2.4.2.17
   ATP + PRPP → PPi + Phosphoribosyl-ATP  (cytosol)
   Genes: (peg.1519) or (peg.3080 and peg.3285)

5. Phosphoribosyl-ATP pyrophosphohydrolase, EC 3.6.1.31
   H2O + Phosphoribosyl-ATP → PPi + Phosphoribosyl-AMP  (cytosol)
   Genes: peg.1520 and peg.3073

6. 1-(5-phospho-D-ribosyl)-AMP 1,6-hydrolase, EC 3.5.4.19
   H2O + Phosphoribosyl-AMP ⇌ phosphoribosylformiminoaicar-phosphate  (cytosol)
   Genes: peg.1520 and peg.3073

7. Imidazole-glycerol-3-phosphate synthase, EC 2.4.2.-, 4.1.3.-, 4.3.2.10
   L-Glutamine + phosphoribulosylformimino-AICAR-phosphate → L-Glutamate + H+ + D-erythro-imidazol-glycerol-phosphate + AICAR  (cytosol)
   Genes: peg.3074 and peg.3076

8. D-erythro-1-(Imidazol-4-yl)glycerol 3-phosphate hydro-lyase, EC 4.2.1.19
   D-erythro-imidazol-glycerol-phosphate → H2O + imidazole acetol-phosphate  (cytosol)
   Genes: peg.3077

Subsystem: Histidine Biosynthesis